D-Amino acid metabolism - Candidatus Carsonella ruddii CS
KEGG pathway crc00470
Organism: Candidatus Carsonella ruddii CS (Prokaryotes > Bacteria > other Gammaproteobacteria > Carsonella)
The steps and any description are KEGG's general ones. This genome's genes are matched to them by orthology.
Class: Metabolism > Metabolism of other amino acids

Reactions:
  LL-2,6-Diaminoheptanedioate <=> meso-2,6-Diaminoheptanedioate (R02735, EC 5.1.1.7). Catalysed by diaminopimelate epimerase: dapF (A33Y_0217).
  meso-2,6-Diaminoheptanedioate => L-Lysine. meso-2,6-Diaminoheptanedioate <=> L-Lysine + CO2 (R00451, EC 4.1.1.20). Catalysed by diaminopimelate decarboxylase: lysA (A33Y_0216).
